Phenazine biosynthesis - Rhizorhabdus wittichii DC-6
KEGG pathway sphd00405
Organism: Rhizorhabdus wittichii DC-6 (Prokaryotes > Bacteria > Alphaproteobacteria > Rhizorhabdus)
The steps and any description are KEGG's general ones. This genome's genes are matched to them by orthology.
Class: Metabolism > Biosynthesis of other secondary metabolites

[Reactions]
- (5S,6S)-6-Amino-5-hydroxycyclohexa-1,3-diene-1-carboxylate <=> (1R,6S)-6-Amino-5-oxocyclohex-2-ene-1-carboxylate (R09707, EC 5.3.3.17). Catalysed by trans-2,3-dihydro-3-hydroxyanthranilate isomerase: HY78_15755, HY78_15485.
- 5-Methylphenazine-1-carboxylate => Pyocyanine. 5-Methylphenazine-1-carboxylate + NADH + Oxygen <=> Pyocyanine + NAD+ + CO2 + H2O (R11346, EC 1.14.13.218). Catalysed by 5-methylphenazine-1-carboxylate 1-monooxygenase: HY78_10270.
- Chorismate => Anthranilate. Chorismate + L-Glutamine <=> Anthranilate + Pyruvate + L-Glutamate (R00986, EC 4.1.3.27). Catalysed by anthranilate synthase component I: HY78_13755; anthranilate synthase component II: HY78_09420.
- Phenazine-1-carboxylate => 1-Hydroxyphenazine. Phenazine-1-carboxylate + NADH + Oxygen + H+ <=> 1-Hydroxyphenazine + NAD+ + CO2 + H2O (R11578, EC 1.14.13.218). Catalysed by 5-methylphenazine-1-carboxylate 1-monooxygenase: HY78_10270.
